Metabolic pathways - Castor canadensis (American beaver) (part 11 of 15)
KEGG pathway ccan01100
Organism: Castor canadensis (American beaver) (Eukaryotes > Animals > Mammals > Rodents)
Genes are placed on KEGG's reference pathway by orthology. The organism may not use every step.

## Further reactions
  Androstenediol <=> Dehydroepiandrosterone. Androstenediol + NAD+ <=> Dehydroepiandrosterone + NADH + H+ (R03406, EC 1.1.1.51). Catalysed by aldo-keto reductase family 1 member C3: 109678869, 109680334, 109680990.
  Androstenediol <=> Dehydroepiandrosterone. Androstenediol + NADP+ <=> Dehydroepiandrosterone + NADPH + H+ (R03407, EC 1.1.1.51). Catalysed by aldo-keto reductase family 1 member C3: 109678869, 109680334, 109680990.
  Estradiol-17beta <=> Estriol. Estradiol-17beta + H+ + Oxygen + NADPH <=> Estriol + NADP+ + H2O (R03089, EC 1.14.14.1). Catalysed by cytochrome P450 family 1 subfamily A1: Cyp1a1.
  Estriol <=> 16alpha-Hydroxyestrone. Estriol + NAD+ <=> 16alpha-Hydroxyestrone + NADH + H+ (R04681, EC 1.1.1.62). Catalysed by 17beta-estradiol 17-dehydrogenase: Hsd17b1; 17beta-estradiol 17-dehydrogenase / very-long-chain 3-oxoacyl-CoA reductase: Hsd17b12; 17beta-estradiol 17-dehydrogenase / 3alpha(17beta)-hydroxysteroid dehydrogenase (NAD+): Hsd17b2; 17beta-estradiol 17-dehydrogenase / all-trans-retinol dehydrogenase (NAD+) / 3alpha(17beta)-hydroxysteroid dehydrogenase (NAD+): Hsd17b6; 17beta-estradiol 17-dehydrogenase / 3alpha(17beta)-hydroxysteroid dehydrogenase (NAD+) / 3-oxoacyl-[acyl-carrier protein] reductase alpha subunit: Hsd17b8; 17beta-estradiol 17-dehydrogenase / 3beta-hydroxysteroid 3-dehydrogenase: Hsd17b7.
  Estriol <=> 16alpha-Hydroxyestrone. Estriol + NADP+ <=> 16alpha-Hydroxyestrone + NADPH + H+ (R04682, EC 1.1.1.62). Catalysed by 17beta-estradiol 17-dehydrogenase: Hsd17b1; 17beta-estradiol 17-dehydrogenase / very-long-chain 3-oxoacyl-CoA reductase: Hsd17b12; 17beta-estradiol 17-dehydrogenase / 3alpha(17beta)-hydroxysteroid dehydrogenase (NAD+): Hsd17b2; 17beta-estradiol 17-dehydrogenase / all-trans-retinol dehydrogenase (NAD+) / 3alpha(17beta)-hydroxysteroid dehydrogenase (NAD+): Hsd17b6; 17beta-estradiol 17-dehydrogenase / 3alpha(17beta)-hydroxysteroid dehydrogenase (NAD+) / 3-oxoacyl-[acyl-carrier protein] reductase alpha subunit: Hsd17b8; 17beta-estradiol 17-dehydrogenase / 3beta-hydroxysteroid 3-dehydrogenase: Hsd17b7.
  Estrone <=> Estradiol-17beta. Estradiol-17beta + NADP+ <=> Estrone + NADPH + H+ (R02353, EC 1.1.1.51, 1.1.1.62). Catalysed by 17beta-estradiol 17-dehydrogenase: Hsd17b1; aldo-keto reductase family 1 member C3: 109678869, 109680334, 109680990; 17beta-estradiol 17-dehydrogenase / very-long-chain 3-oxoacyl-CoA reductase: Hsd17b12; 17beta-estradiol 17-dehydrogenase / 3alpha(17beta)-hydroxysteroid dehydrogenase (NAD+): Hsd17b2; 17beta-estradiol 17-dehydrogenase / all-trans-retinol dehydrogenase (NAD+) / 3alpha(17beta)-hydroxysteroid dehydrogenase (NAD+): Hsd17b6; 17beta-estradiol 17-dehydrogenase / 3alpha(17beta)-hydroxysteroid dehydrogenase (NAD+) / 3-oxoacyl-[acyl-carrier protein] reductase alpha subunit: Hsd17b8; 17beta-estradiol 17-dehydrogenase / 3beta-hydroxysteroid 3-dehydrogenase: Hsd17b7.
  Estrone <=> 16alpha-Hydroxyestrone. Estrone + H+ + Oxygen + NADPH <=> 16alpha-Hydroxyestrone + NADP+ + H2O (R02356, EC 1.14.14.1). Catalysed by cytochrome P450 family 3 subfamily A: 109701918, 109702004.
  Thymine <=> Thymidine. Thymidine + Orthophosphate <=> Thymine + 2-Deoxy-D-ribose 1-phosphate (R01570, EC 2.4.2.4). Catalysed by thymidine phosphorylase: Tymp (109697504).
  Thymidine <=> dTMP. ATP + Thymidine <=> ADP + dTMP (R01567, EC 2.7.1.21). Catalysed by thymidine kinase: Tk1 (109683147), Tk2 (109693310).
  dTMP <=> dTDP. dTDP + H2O <=> dTMP + Orthophosphate (R02092, EC 3.6.1.5). Catalysed by apyrase: Entpd8, Entpd1, Entpd3.
  dTDP <=> dTTP. dTTP + H2O <=> dTDP + Orthophosphate (R02095, EC 3.6.1.5). Catalysed by apyrase: Entpd8, Entpd1, Entpd3.
  dTTP <=> dTMP. dTTP + H2O <=> dTMP + Diphosphate (R11323, EC 3.6.1.9, 3.6.1.-). Catalysed by ectonucleotide pyrophosphatase/phosphodiesterase family member 1/3: 109677976, Enpp1, Enpp3; putative bifunctional nucleoside triphosphate pyrophosphatase / methyltransferase: Asmtl.
  Thymidine <=> dTMP. dTMP + H2O <=> Thymidine + Orthophosphate (R01569, EC 3.1.3.5, 3.1.3.89). Catalysed by 5'-nucleotidase: Nt5c, Nt5c2, 109690434, 109690435, Nt5dc4, Nt5c1a, Nt5m, Nt5c1b, 109701281; 5'-deoxynucleotidase: Hddc2; 5'-nucleotidase: Nt5e.
  iGb3-Cer + UDP-N-acetyl-D-galactosamine <=> iGb4-Cer. UDP-N-acetyl-D-galactosamine + iGb3-Cer <=> UDP + iGb4-Cer (R11321, EC 2.4.1.79). Catalysed by galactosylgalactosylglucosylceramide beta-D-acetylgalactosaminyltransferase: B3galnt1.
  iGb4-Cer + UDP-N-acetyl-D-galactosamine <=> (Gal)2 (GalNAc)2 (Glc)1 (Cer)1. UDP-N-acetyl-D-galactosamine + iGb4-Cer <=> UDP + G02977 (R11322, EC 2.4.1.88). Catalysed by globoside alpha-N-acetylgalactosaminyltransferase: Gbgt1 (109690998).
  Thomsen-Friedenreich antigen <=> Sialyl T antigen. CMP-N-acetylneuraminate + Thomsen-Friedenreich antigen <=> CMP + Sialyl T antigen (R05913, EC 2.4.3.4). Catalysed by beta-galactoside alpha-2,3-sialyltransferase (sialyltransferase 4A): St3gal1 (109693253); beta-galactoside alpha-2,3-sialyltransferase (sialyltransferase 4B): St3gal2 (109684988).
  Sialyl T antigen <=> (Gal)1 (GalNAc)1 (Neu5Ac)2 (Ser/Thr)1. CMP-N-acetylneuraminate + Sialyl T antigen <=> CMP + G00027 (R05914, EC 2.4.3.3, 2.4.3.7). Catalysed by N-acetylgalactosaminide alpha-2,6-sialyltransferase (sialyltransferase 7C): St6galnac3 (109674707); N-acetylgalactosaminide alpha-2,6-sialyltransferase (sialyltransferase 7D): St6galnac4 (109686789); alpha-N-acetylgalactosaminide alpha-2,6-sialyltransferase (sialyltransferase 7A): St6galnac1 (109685592); alpha-N-acetylgalactosaminide alpha-2,6-sialyltransferase (sialyltransferase 7B): St6galnac2 (109685593).
  (GalNAc)1 (GlcNAc)1 (Ser/Thr)1 <=> (Gal)1 (GalNAc)1 (GlcNAc)1 (Ser/Thr)1. UDP-D-galactose + G00031 <=> UDP + G00032 (R07628, EC 2.4.1.-). Catalysed by beta-1,4-galactosyltransferase 5: B4galt5.
  Biotin <=> Biotinyl-5'-AMP. ATP + Biotin <=> Diphosphate + Biotinyl-5'-AMP (R01074, EC 6.3.4.10, 6.3.4.11, 6.3.4.15, 6.3.4.9). Catalysed by biotin---protein ligase: Hlcs (109693415).
  Biotinyl-5'-AMP <=> Holo-[carboxylase]. Biotinyl-5'-AMP + Apo-[carboxylase] <=> AMP + Holo-[carboxylase] (R05145, EC 6.3.4.10, 6.3.4.11, 6.3.4.15, 6.3.4.9). Catalysed by biotin---protein ligase: Hlcs.
  HCO3- <=> CO2. HCO3- + H+ <=> CO2 + H2O (R10092, EC 4.2.1.1). Catalysed by carbonic anhydrase: Ca14 (109681189), Ca6 (109682347), 109684311, Ca5b (109684764), Ca7 (109693307), Ca9 (109693367), Ca8 (109694486), Ca3 (109696007), Ca1 (109698490), Ca13 (109698493), Ca12 (109698533), Ca5a (109699448); carbonic anhydrase 2: Ca2 (109696006); carbonic anhydrase 4: Ca4 (109684947).
  Starch <=> alpha-D-Glucose. Starch + H2O <=> D-Glucose + Starch (R01790, EC 3.2.1.3). Catalysed by maltase-glucoamylase: 109695405, 109695424, Mgam2.
  Starch <=> Dextrin. Starch <=> Dextrin + Maltose (R02112, EC 3.2.1.1). Catalysed by alpha-amylase: 109673952, 109698185, 109698186, 109698187, 109698189, 109698190, 109698191.
  Maltodextrin <=> Maltose. Maltodextrin + H2O <=> Maltose (R11262, EC 3.2.1.1). Catalysed by alpha-amylase: 109673952, 109698185, 109698186, 109698187, 109698189, 109698190, 109698191.
  Maltose <=> D-Glucose. Maltose + H2O <=> 2 D-Glucose (R00028, EC 3.2.1.20). Catalysed by maltase-glucoamylase: 109695405, 109695424, Mgam2; lysosomal alpha-glucosidase: Gaa; neutral alpha-glucosidase C: Ganc.
  S-Adenosyl-L-homocysteine <=> S-Adenosyl-L-methionine. S-Adenosyl-L-methionine + Glycine <=> S-Adenosyl-L-homocysteine + Sarcosine (R00367, EC 2.1.1.20). Catalysed by glycine N-methyltransferase: Gnmt (109682081).
  6-Pyruvoyltetrahydropterin <=> 6-Lactoyl-5,6,7,8-tetrahydropterin. 6-Lactoyl-5,6,7,8-tetrahydropterin + NADP+ <=> 6-Pyruvoyltetrahydropterin + NADPH + H+ (R04285, EC 1.1.1.184, 1.1.1.21). Catalysed by aldehyde reductase: 109691828, Akr1b1, 109702019; carbonyl reductase 1: 109685204, 109685205.
  6-Lactoyl-5,6,7,8-tetrahydropterin <=> Tetrahydrobiopterin. Tetrahydrobiopterin + NADP+ <=> 6-Lactoyl-5,6,7,8-tetrahydropterin + NADPH + H+ (R01813, EC 1.1.1.153). Catalysed by sepiapterin reductase: Spr.
  Tetrahydrobiopterin <=> Dihydrobiopterin. Dihydrobiopterin + NADH + H+ <=> Tetrahydrobiopterin + NAD+ (R01793, EC 1.5.1.34). Catalysed by dihydropteridine reductase: Qdpr (109690652).
  7,8-Dihydrobiopterin <=> Sepiapterin. 7,8-Dihydrobiopterin + NADP+ <=> Sepiapterin + NADPH + H+ (R02975, EC 1.1.1.153, 1.1.1.184). Catalysed by sepiapterin reductase: Spr; carbonyl reductase 1: 109685204, 109685205.
  Tetrahydrobiopterin <=> Dihydrobiopterin. Dihydrobiopterin + NADPH + H+ <=> Tetrahydrobiopterin + NADP+ (R01794, EC 1.5.1.34). Catalysed by dihydropteridine reductase: Qdpr.
  Tetrahydrobiopterin <=> 4a-Hydroxytetrahydrobiopterin. L-Phenylalanine + Tetrahydrobiopterin + Oxygen <=> L-Tyrosine + 4a-Hydroxytetrahydrobiopterin (R07211, EC 1.14.16.1). Catalysed by phenylalanine-4-hydroxylase: Pah.
  4a-Hydroxytetrahydrobiopterin <=> Dihydrobiopterin. 4a-Hydroxytetrahydrobiopterin <=> Dihydrobiopterin + H2O (R04734, EC 4.2.1.96). Catalysed by 4a-hydroxytetrahydrobiopterin dehydratase: Pcbd1 (109685055), Pcbd2 (109692352).
  Tetrahydrobiopterin <=> 4a-Hydroxytetrahydrobiopterin. L-Tyrosine + Tetrahydrobiopterin + Oxygen <=> 3,4-Dihydroxy-L-phenylalanine + 4a-Hydroxytetrahydrobiopterin (R07212, EC 1.14.16.2). Catalysed by tyrosine 3-monooxygenase: Th.
  Tetrahydrobiopterin <=> 4a-Hydroxytetrahydrobiopterin. L-Tryptophan + Tetrahydrobiopterin + Oxygen <=> 5-Hydroxy-L-tryptophan + 4a-Hydroxytetrahydrobiopterin (R07213, EC 1.14.16.4). Catalysed by tryptophan 5-monooxygenase: Tph1.
  Tetrahydrobiopterin <=> 6-(1'-Hydroxy-2'-oxopropyl)-tetrahydropterin. Tetrahydrobiopterin + NADP+ <=> 6-(1'-Hydroxy-2'-oxopropyl)-tetrahydropterin + NADPH + H+ (R11764, EC 1.1.1.21). Catalysed by aldehyde reductase: 109691828, Akr1b1, 109702019.
  6-(1'-Hydroxy-2'-oxopropyl)-tetrahydropterin <=> 6-Pyruvoyltetrahydropterin. 6-(1'-Hydroxy-2'-oxopropyl)-tetrahydropterin + NADP+ <=> 6-Pyruvoyltetrahydropterin + NADPH + H+ (R11763, EC 1.1.1.153, 1.1.1.213). Catalysed by sepiapterin reductase: Spr; aldo-keto reductase family 1 member C3: 109678869, 109680334, 109680990.
  Tetrahydrobiopterin <=> 7,8-Dihydrobiopterin. Tetrahydrobiopterin + NADP+ <=> 7,8-Dihydrobiopterin + NADPH + H+ (R11765, EC 1.5.1.3). Catalysed by dihydrofolate reductase: Dhfr.
  Naringenin <=> Naringenin 7-O-beta-D-glucoside. Naringenin 7-O-beta-D-glucoside + H2O <=> Naringenin + beta-D-Glucose (R13081, EC 3.2.1.21). Catalysed by beta-glucosidase: 109678954.
  N-Acetylneuraminate <=> N-Acetyl-D-mannosamine. N-Acetylneuraminate <=> N-Acetyl-D-mannosamine + Pyruvate (R01811, EC 4.1.3.3). Catalysed by N-acetylneuraminate lyase: Npl (109690276).
  Tyramine <=> 4-Hydroxyphenylacetaldehyde. Tyramine + H2O + Oxygen <=> 4-Hydroxyphenylacetaldehyde + Ammonia + Hydrogen peroxide (R02382, EC 1.4.3.21, 1.4.3.4). Catalysed by monoamine oxidase: Maoa, Maob; primary-amine oxidase: Aoc2, Aoc3.
  Very-long-chain acyl-CoA <=> Very-long-chain trans-2,3-dehydroacyl-CoA. Very-long-chain acyl-CoA + NADP+ <=> Very-long-chain trans-2,3-dehydroacyl-CoA + NADPH + H+ (R10828, EC 1.3.1.93). Catalysed by very-long-chain enoyl-CoA reductase: Tecr (109686636).
  1,3-Diaminopropane <=> 3-Aminopropanal. 1,3-Diaminopropane + Oxygen + H2O <=> 3-Aminopropanal + Ammonia + Hydrogen peroxide (R03139, EC 1.4.3.21). Catalysed by primary-amine oxidase: Aoc2, Aoc3.
  (S)-4-Hydroxymandelonitrile <=> Dhurrin. Dhurrin + H2O <=> (S)-4-Hydroxymandelonitrile + beta-D-Glucose (R10035, EC 3.2.1.21). Catalysed by beta-glucosidase: 109678954.
  Sphinganine <=> Sphinganine 1-phosphate. ATP + Sphinganine <=> ADP + Sphinganine 1-phosphate (R02976, EC 2.7.1.91). Catalysed by sphingosine kinase: Sphk2, Sphk1.
  Sphinganine 1-phosphate <=> Ethanolamine phosphate. Sphinganine 1-phosphate <=> Ethanolamine phosphate + Hexadecanal (R02464, EC 4.1.2.27). Catalysed by sphinganine-1-phosphate aldolase: Sgpl1.
  Ethanolamine phosphate <=> Acetaldehyde. Ethanolamine phosphate + H2O <=> Acetaldehyde + Ammonia + Orthophosphate (R00748, EC 4.2.3.2). Catalysed by ethanolamine-phosphate phospho-lyase: Etnppl (109679845).
  Sphinganine <=> Dihydroceramide. Dihydroceramide + H2O <=> Fatty acid + Sphinganine (R06518, EC 3.5.1.23). Catalysed by dihydroceramidase: Acer3 (109688622); acid ceramidase: Asah1; neutral ceramidase: Asah2.
  Sphinganine <=> Sphinganine 1-phosphate. Sphinganine 1-phosphate + H2O <=> Sphinganine + Orthophosphate (R06520, EC 3.1.3.4). Catalysed by phospholipid phosphatase: 109678789, Plpp2, Plpp3, Plpp1; sphingosine-1-phosphate phosphatase 1: Sgpp1 (109697372); sphingosine-1-phosphate phosphotase 2: Sgpp2 (109698828).
  Phytosphingosine <=> Phytoceramide. Phytoceramide + H2O <=> Fatty acid + Phytosphingosine (R06528, EC 3.5.1.23). Catalysed by acid ceramidase: Asah1; neutral ceramidase: Asah2.
  N-Acylsphingosine <=> Ceramide 1-phosphate. ATP + N-Acylsphingosine <=> ADP + Ceramide 1-phosphate (R01495, EC 2.7.1.138). Catalysed by ceramide kinase: Cerk (109696288).
  N-Acylsphingosine <=> Sphingosine. Acyl-CoA + Sphingosine <=> CoA + N-Acylsphingosine (R01496, EC 2.3.1.291, 2.3.1.297, 2.3.1.298, 2.3.1.299). Catalysed by sphingoid base N-stearoyltransferase: Cers1; sphingoid base N-palmitoyltransferase: Cers6, Cers5; very-long-chain ceramide synthase: Cers2, Cers4; very-long-chain ceramide synthase / ultra-long-chain ceramide synthase: Cers3.
  Sphingosine <=> Psychosine. UDP-alpha-D-galactose + Sphingosine <=> UDP + Psychosine (R01928, EC 2.4.1.47). Catalysed by ceramide galactosyltransferase: Ugt8.
  Sphingosine <=> Sphingosine 1-phosphate. Sphingosine 1-phosphate + H2O <=> Sphingosine + Orthophosphate (R06521, EC 3.1.3.4). Catalysed by phospholipid phosphatase: 109678789, Plpp2, Plpp3, Plpp1; sphingosine-1-phosphate phosphatase 1: Sgpp1; sphingosine-1-phosphate phosphotase 2: Sgpp2.
  Sphingosine <=> Psychosine. Psychosine + H2O <=> D-Galactose + Sphingosine (R13179, EC 3.2.1.46). Catalysed by galactosylceramidase: Galc (109700619).
  N-Acylsphingosine <=> Glucosylceramide. Glucosylceramide + H2O <=> D-Glucose + N-Acylsphingosine (R01498, EC 3.2.1.45). Catalysed by glucosylceramidase: Gba1 (109688023); non-lysosomal glucosylceramidase: Gba2 (109693371).
  N-Acylsphingosine <=> Sphingomyelin. Sphingomyelin + H2O <=> N-Acylsphingosine + Choline phosphate (R02541, EC 3.1.4.12). Catalysed by sphingomyelin phosphodiesterase: Smpd1 (109695569); sphingomyelin phosphodiesterase 2: Smpd2 (109694753); sphingomyelin phosphodiesterase 3: Smpd3 (109697461); sphingomyelin phosphodiesterase 4: Smpd4 (109684364); ectonucleotide pyrophosphatase/phosphodiesterase family member 7: Enpp7 (109684678).
  N-Acylsphingosine <=> Galactosylceramide. Galactosylceramide + H2O <=> D-Galactose + N-Acylsphingosine (R03617, EC 3.2.1.46). Catalysed by galactosylceramidase: Galc.
  Galactosylceramide <=> GM4. Galactosylceramide + N-Acetylneuraminate <=> GM4 + H2O (R04018, EC 3.2.1.18). Catalysed by sialidase-1: Neu1 (109689589); sialidase-2/3/4: Neu4 (109682464), Neu2 (109695971), Neu3 (109699544).
  Galactosylceramide <=> Sulfatide. Sulfatide + H2O <=> Galactosylceramide + Sulfate (R04856, EC 3.1.6.8). Catalysed by arylsulfatase A: Arsa (109693084).
  N-Acylsphingosine <=> Ceramide 1-phosphate. Ceramide 1-phosphate + H2O <=> N-Acylsphingosine + Orthophosphate (R06522, EC 3.1.3.4). Catalysed by phospholipid phosphatase: 109678789, Plpp2, Plpp3, Plpp1; sphingosine-1-phosphate phosphatase 1: Sgpp1; sphingosine-1-phosphate phosphotase 2: Sgpp2.
  N-Acylsphingosine <=> Sphingomyelin. N-Acylsphingosine + Phosphatidylcholine <=> Sphingomyelin + 1,2-Diacyl-sn-glycerol (R08969, EC 2.7.8.27). Catalysed by sphingomyelin synthase / ceramide phosphoethanolamine synthase / phosphatidylethanolamine phospholipase C: Sgms1 (109681828), Sgms2 (109684300).
  S-(Hydroxymethyl)glutathione <=> S-Formylglutathione. S-(Hydroxymethyl)glutathione + NAD+ <=> S-Formylglutathione + NADH + H+ (R06983, EC 1.1.1.284). Catalysed by S-(hydroxymethyl)glutathione dehydrogenase / alcohol dehydrogenase: Adh5.
  S-Formylglutathione <=> Formate. S-Formylglutathione + H2O <=> Formate + Glutathione (R00527, EC 3.1.2.12). Catalysed by S-formylglutathione hydrolase: Esd (109694577), 109694578.
  (GlcNAc)2 (Man)5 (Asn)1 <=> (GlcNAc)3 (Man)5 (Asn)1. UDP-N-acetyl-D-glucosamine + G00012 <=> UDP + G00013 (R05983, EC 2.4.1.101). Catalysed by alpha-1,3-mannosyl-glycoprotein beta-1,2-N-acetylglucosaminyltransferase: Mgat1 (109695526).
  (GalNAc)2 (GlcA)1 (S)2 <=> DWA-2. G12336 + H2O <=> DWA-2 + N-Acetylgalactosamine 4-sulfate (R07825, EC 3.2.1.35). Catalysed by hyaluronoglucosaminidase: Hyal4, 109681134, Hyal2, Hyal1, Hyal3, 109702494, 109702496.
  Molybdoenzyme molybdenum cofactor <=> Thio-molybdenum cofactor. Molybdoenzyme molybdenum cofactor + L-Cysteine + Reduced acceptor + H+ <=> Thio-molybdenum cofactor + L-Alanine + H2O + Acceptor (R11583, EC 2.8.1.9). Catalysed by molybdenum cofactor sulfurtransferase: Mocos (109693507).
  Dopamine <=> 3,4-Dihydroxyphenylacetaldehyde. Dopamine + H2O + Oxygen <=> 3,4-Dihydroxyphenylacetaldehyde + Ammonia + Hydrogen peroxide (R04300, EC 1.4.3.21, 1.4.3.4). Catalysed by monoamine oxidase: Maoa, Maob; primary-amine oxidase: Aoc2, Aoc3.
  Dopamine <=> 3-Methoxytyramine. S-Adenosyl-L-methionine + Dopamine <=> S-Adenosyl-L-homocysteine + 3-Methoxytyramine (R04301, EC 2.1.1.6). Catalysed by catechol O-methyltransferase: Comt (109684348), Tomt (109693006).
  3-Methoxytyramine <=> 3-Methoxy-4-hydroxyphenylacetaldehyde. 3-Methoxytyramine + H2O + Oxygen <=> 3-Methoxy-4-hydroxyphenylacetaldehyde + Hydrogen peroxide + Ammonia (R04890, EC 1.4.3.4). Catalysed by monoamine oxidase: Maoa, Maob.
  3-Methoxy-4-hydroxyphenylacetaldehyde <=> Homovanillate. 3-Methoxy-4-hydroxyphenylacetaldehyde + NAD+ + H2O <=> Homovanillate + NADH + H+ (R04888, EC 1.2.1.5). Catalysed by aldehyde dehydrogenase (NAD(P)+): Aldh3a1, 109692072, Aldh3b1.
  Homovanillate <=> 3,4-Dihydroxyphenylacetate. S-Adenosyl-L-methionine + 3,4-Dihydroxyphenylacetate <=> S-Adenosyl-L-homocysteine + Homovanillate (R03304, EC 2.1.1.6). Catalysed by catechol O-methyltransferase: Comt, Tomt.
  3-Methoxy-4-hydroxyphenylacetaldehyde <=> Homovanillate. 3-Methoxy-4-hydroxyphenylacetaldehyde + NADP+ + H2O <=> Homovanillate + NADPH + H+ (R04889, EC 1.2.1.5). Catalysed by aldehyde dehydrogenase (NAD(P)+): Aldh3a1, 109692072, Aldh3b1.
  gamma-L-Glutamyl-L-cysteine <=> 5-Oxoproline + L-Cysteine (R02743, EC 4.3.2.9). Catalysed by gamma-glutamylcyclotransferase: Ggct (109701127).
  5-Oxoproline <=> L-Glutamate. ATP + 5-Oxoproline + 2 H2O <=> ADP + Orthophosphate + L-Glutamate (R00251, EC 3.5.2.9). Catalysed by 5-oxoprolinase (ATP-hydrolysing): Oplah (109690800).
  Propanoate <=> Propanoyl-CoA. ATP + Propanoate + CoA <=> AMP + Diphosphate + Propanoyl-CoA (R00925, EC 6.2.1.1, 6.2.1.17). Catalysed by acetyl-CoA synthetase: Acss1, Acss2; propionyl-CoA synthetase: Acss3 (109692459).
  D-Tagatose 6-phosphate <=> D-Tagatose 1,6-bisphosphate. D-Tagatose 6-phosphate + ATP <=> D-Tagatose 1,6-bisphosphate + ADP (R03236, EC 2.7.1.11). Catalysed by 6-phosphofructokinase 1: Pfkp, Pfkl, Pfkm.
  D-Tagatose 6-phosphate <=> D-Tagatose 1,6-bisphosphate. CTP + D-Tagatose 6-phosphate <=> CDP + D-Tagatose 1,6-bisphosphate (R03237, EC 2.7.1.11). Catalysed by 6-phosphofructokinase 1: Pfkp, Pfkl, Pfkm.
  D-Tagatose 6-phosphate <=> D-Tagatose 1,6-bisphosphate. UTP + D-Tagatose 6-phosphate <=> UDP + D-Tagatose 1,6-bisphosphate (R03238, EC 2.7.1.11). Catalysed by 6-phosphofructokinase 1: Pfkp, Pfkl, Pfkm.
  D-Tagatose 6-phosphate <=> D-Tagatose 1,6-bisphosphate. ITP + D-Tagatose 6-phosphate <=> IDP + D-Tagatose 1,6-bisphosphate (R03239, EC 2.7.1.11). Catalysed by 6-phosphofructokinase 1: Pfkp, Pfkl, Pfkm.
  D-myo-Inositol 1,4,5-trisphosphate <=> 1D-myo-Inositol 1,4-bisphosphate. D-myo-Inositol 1,4,5-trisphosphate + H2O <=> 1D-myo-Inositol 1,4-bisphosphate + Orthophosphate (R03394, EC 3.1.3.56). Catalysed by inositol polyphosphate 5-phosphatase INPP5A: Inpp5a; inositol polyphosphate 5-phosphatase INPP5J/K: Inpp5k, Inpp5j.
  myo-Inositol 4-phosphate <=> myo-Inositol. myo-Inositol 4-phosphate + H2O <=> myo-Inositol + Orthophosphate (R01186, EC 3.1.3.25). Catalysed by myo-inositol-1(or 4)-monophosphatase: Impa1, Impa2.
  D-myo-Inositol 1,4,5-trisphosphate <=> 1D-myo-Inositol 1,3,4,5-tetrakisphosphate. 1D-myo-Inositol 1,3,4,5-tetrakisphosphate + H2O <=> D-myo-Inositol 1,4,5-trisphosphate + Orthophosphate (R03434, EC 3.1.3.62). Catalysed by multiple inositol-polyphosphate phosphatase / 2,3-bisphosphoglycerate 3-phosphatase: Minpp1.
  1D-myo-Inositol 1,3,4,5-tetrakisphosphate <=> 1D-myo-Inositol 1,3,4-trisphosphate. ATP + 1D-myo-Inositol 1,3,4-trisphosphate <=> ADP + 1D-myo-Inositol 1,3,4,5-tetrakisphosphate (R03428, EC 2.7.1.159). Catalysed by inositol-1,3,4-trisphosphate 5/6-kinase / inositol-tetrakisphosphate 1-kinase: Itpk1.
  D-myo-Inositol 1,4,5-trisphosphate <=> 1D-myo-Inositol 1,4,5,6-tetrakisphosphate. ATP + D-myo-Inositol 1,4,5-trisphosphate <=> ADP + 1D-myo-Inositol 1,4,5,6-tetrakisphosphate (R05800, EC 2.7.1.151). Catalysed by inositol-polyphosphate multikinase: Ipmk.
  1D-myo-Inositol 1,4,5,6-tetrakisphosphate <=> 1D-myo-Inositol 1,3,4,5,6-pentakisphosphate. ATP + 1D-myo-Inositol 1,4,5,6-tetrakisphosphate <=> ADP + 1D-myo-Inositol 1,3,4,5,6-pentakisphosphate (R05801, EC 2.7.1.151). Catalysed by inositol-polyphosphate multikinase: Ipmk.
  Putrescine <=> 4-Aminobutyraldehyde. Putrescine + Oxygen + H2O <=> 4-Aminobutyraldehyde + Ammonia + Hydrogen peroxide (R01151, EC 1.4.3.22). Catalysed by diamine oxidase: Aoc1.
  4-Aminobutyraldehyde <=> 4-Aminobutanoate. 4-Aminobutyraldehyde + NADP+ + H2O <=> 4-Aminobutanoate + NADPH + H+ (R01986, EC 1.2.1.3). Catalysed by aldehyde dehydrogenase (NAD+): Aldh1b1, Aldh16a1, Aldh3a2, Aldh2; aldehyde dehydrogenase family 9 member A1: Aldh9a1; aldehyde dehydrogenase family 7 member A1: Aldh7a1.
  4-Aminobutyraldehyde <=> 4-Aminobutanoate. 4-Aminobutyraldehyde + NAD+ + H2O <=> 4-Aminobutanoate + NADH + H+ (R02549, EC 1.2.1.3). Catalysed by aldehyde dehydrogenase (NAD+): Aldh1b1, Aldh16a1, Aldh3a2, Aldh2; aldehyde dehydrogenase family 9 member A1: Aldh9a1; aldehyde dehydrogenase family 7 member A1: Aldh7a1.
  N-Methylputrescine <=> 1-Methylpyrrolinium. N-Methylputrescine + Oxygen + H+ <=> 1-Methylpyrrolinium + Hydrogen peroxide + Ammonia (R04027, EC 1.4.3.21). Catalysed by primary-amine oxidase: Aoc2, Aoc3.
  Putrescine <=> N-Acetylputrescine. Acetyl-CoA + Putrescine <=> CoA + N-Acetylputrescine (R01154, EC 2.3.1.57). Catalysed by diamine N-acetyltransferase: Sat2 (109674823), Sat1 (109695233).
  Spermidine <=> Spermine. S-Adenosylmethioninamine + Spermidine <=> 5'-Methylthioadenosine + Spermine (R02869, EC 2.5.1.22). Catalysed by spermine synthase: Sms (109685258), Sms (109685259).
  5-Hydroxy-L-tryptophan <=> 5-Hydroxy-N-formylkynurenine. 5-Hydroxy-L-tryptophan + Oxygen <=> 5-Hydroxy-N-formylkynurenine (R02702, EC 1.13.11.52). Catalysed by indoleamine 2,3-dioxygenase: Ido1, Ido2.
  5-Hydroxy-N-formylkynurenine <=> 5-Hydroxykynurenine. 5-Hydroxy-N-formylkynurenine + H2O <=> 5-Hydroxykynurenine + Formate (R04911, EC 3.5.1.9). Catalysed by arylformamidase: Afmid.
  L-Noradrenaline <=> 3,4-Dihydroxymandelaldehyde. L-Noradrenaline + H2O + Oxygen <=> 3,4-Dihydroxymandelaldehyde + Ammonia + Hydrogen peroxide (R02532, EC 1.4.3.4). Catalysed by monoamine oxidase: Maoa, Maob.
  3,4-Dihydroxymandelaldehyde <=> L-Adrenaline. L-Adrenaline + H2O + Oxygen <=> 3,4-Dihydroxymandelaldehyde + Methylamine + Hydrogen peroxide (R02919, EC 1.4.3.4). Catalysed by monoamine oxidase: Maoa, Maob.
  L-Adrenaline <=> L-Metanephrine. S-Adenosyl-L-methionine + L-Adrenaline <=> S-Adenosyl-L-homocysteine + L-Metanephrine (R02920, EC 2.1.1.6). Catalysed by catechol O-methyltransferase: Comt, Tomt.
  L-Metanephrine <=> 3-Methoxy-4-hydroxyphenylglycolaldehyde. L-Metanephrine + H2O + Oxygen <=> 3-Methoxy-4-hydroxyphenylglycolaldehyde + Hydrogen peroxide + Methylamine (R04894, EC 1.4.3.4). Catalysed by monoamine oxidase: Maoa, Maob.
  3-Methoxy-4-hydroxyphenylglycolaldehyde <=> 3-Methoxy-4-hydroxymandelate. 3-Methoxy-4-hydroxyphenylglycolaldehyde + NAD+ + H2O <=> 3-Methoxy-4-hydroxymandelate + NADH + H+ (R04891, EC 1.2.1.5). Catalysed by aldehyde dehydrogenase (NAD(P)+): Aldh3a1, 109692072, Aldh3b1.
  3-Methoxy-4-hydroxyphenylglycolaldehyde <=> 3-Methoxy-4-hydroxymandelate. 3-Methoxy-4-hydroxyphenylglycolaldehyde + NADP+ + H2O <=> 3-Methoxy-4-hydroxymandelate + NADPH + H+ (R04892, EC 1.2.1.5). Catalysed by aldehyde dehydrogenase (NAD(P)+): Aldh3a1, 109692072, Aldh3b1.
  3,4-Dihydroxymandelaldehyde <=> 3,4-Dihydroxyphenylethyleneglycol. 3,4-Dihydroxyphenylethyleneglycol + NAD+ <=> 3,4-Dihydroxymandelaldehyde + NADH + H+ (R04880, EC 1.1.1.1). Catalysed by S-(hydroxymethyl)glutathione dehydrogenase / alcohol dehydrogenase: Adh5; alcohol dehydrogenase 1/7: 109676944, 109677106, 109695325, Adh1c, Adh7; alcohol dehydrogenase 4: Adh4.
  3,4-Dihydroxyphenylethyleneglycol <=> 3-Methoxy-4-hydroxyphenylethyleneglycol. S-Adenosyl-L-methionine + 3,4-Dihydroxyphenylethyleneglycol <=> S-Adenosyl-L-homocysteine + 3-Methoxy-4-hydroxyphenylethyleneglycol (R04881, EC 2.1.1.6). Catalysed by catechol O-methyltransferase: Comt, Tomt.
  3,4-Dihydroxymandelaldehyde <=> 3,4-Dihydroxymandelate. 3,4-Dihydroxymandelaldehyde + NAD+ + H2O <=> 3,4-Dihydroxymandelate + NADH + H+ (R04882, EC 1.2.1.5). Catalysed by aldehyde dehydrogenase (NAD(P)+): Aldh3a1, 109692072, Aldh3b1.
  3,4-Dihydroxymandelate <=> 3-Methoxy-4-hydroxymandelate. S-Adenosyl-L-methionine + 3,4-Dihydroxymandelate <=> S-Adenosyl-L-homocysteine + 3-Methoxy-4-hydroxymandelate (R04887, EC 2.1.1.6). Catalysed by catechol O-methyltransferase: Comt, Tomt.
  3,4-Dihydroxymandelaldehyde <=> 3,4-Dihydroxymandelate. 3,4-Dihydroxymandelaldehyde + NADP+ + H2O <=> 3,4-Dihydroxymandelate + NADPH + H+ (R04883, EC 1.2.1.5). Catalysed by aldehyde dehydrogenase (NAD(P)+): Aldh3a1, 109692072, Aldh3b1.
  L-Noradrenaline <=> L-Normetanephrine. S-Adenosyl-L-methionine + L-Noradrenaline <=> S-Adenosyl-L-homocysteine + L-Normetanephrine (R02534, EC 2.1.1.6). Catalysed by catechol O-methyltransferase: Comt, Tomt.
  L-Normetanephrine <=> 3-Methoxy-4-hydroxyphenylglycolaldehyde. L-Normetanephrine + H2O + Oxygen <=> 3-Methoxy-4-hydroxyphenylglycolaldehyde + Ammonia + Hydrogen peroxide (R04893, EC 1.4.3.4). Catalysed by monoamine oxidase: Maoa, Maob.
  L-Glutamate 5-semialdehyde <=> L-Glutamate. L-Glutamate 5-semialdehyde + NAD+ + H2O <=> L-Glutamate + NADH + H+ (R00245, EC 1.2.1.88). Catalysed by 1-pyrroline-5-carboxylate dehydrogenase: Aldh4a1.
  3'-Phosphoadenylyl sulfate <=> Adenylyl sulfate. 3'-Phosphoadenylyl sulfate + H2O <=> Adenylyl sulfate + Orthophosphate (R00508, EC 3.1.3.7). Catalysed by 3'(2'), 5'-bisphosphate nucleotidase: Bpnt1 (109682485); Golgi-resident PAP phosphatase: Bpnt2 (109699899).
  D-Galactose <=> Galactitol. D-Galactose + NADH + H+ <=> Galactitol + NAD+ (R01093, EC 1.1.1.21). Catalysed by aldehyde reductase: 109691828, Akr1b1, 109702019.
